Microbial metabolism in diverse environments - Polynucleobacter sp. SHI8
KEGG pathway poln01120
Organism: Polynucleobacter sp. SHI8 (Prokaryotes > Bacteria > Betaproteobacteria > Polynucleobacter)
The steps and any description are KEGG's general ones. This genome's genes are matched to them by orthology.
Only part of this genome's gene assignments is listed here.
Class: Pathway map

## Pentose phosphate pathway, non-oxidative phase, fructose-6P => ribose-5P (module M00007, complete in this genome)
1. D-Fructose 6-phosphate + D-Glyceraldehyde 3-phosphate <=> D-Erythrose 4-phosphate + D-Xylulose 5-phosphate (R01067, EC 2.2.1.1). Catalysed by transketolase: tktA (PSHI8_02410).
2. D-Erythrose 4-phosphate + D-Fructose 6-phosphate <=> Sedoheptulose 7-phosphate + D-Glyceraldehyde 3-phosphate. Sedoheptulose 7-phosphate + D-Glyceraldehyde 3-phosphate <=> D-Erythrose 4-phosphate + D-Fructose 6-phosphate (R08575, EC 2.2.1.2). Catalysed by transaldolase: tal (PSHI8_10040).
3. Sedoheptulose 7-phosphate + D-Glyceraldehyde 3-phosphate <=> D-Ribose 5-phosphate + D-Xylulose 5-phosphate (R01641, EC 2.2.1.1). Catalysed by transketolase: tktA.
4. D-Xylulose 5-phosphate <=> D-Ribulose 5-phosphate. Reaction R01529.
5. D-Ribulose 5-phosphate <=> D-Ribose 5-phosphate. D-Ribose 5-phosphate <=> D-Ribulose 5-phosphate (R01056, EC 5.3.1.6). Catalysed by ribose 5-phosphate isomerase A: rpiA (PSHI8_10050).

## Assimilatory nitrate reduction, nitrate => ammonia (module M00531, complete in this genome)
1. Nitrate <=> Nitrite. Reaction R00791 or R00794 or R00796 or R00798.
2. Nitrite <=> Ammonia. Ammonia + 3 NAD+ + 2 H2O <=> Nitrite + 3 NADH + 3 H+ (R00787, EC 1.7.1.4). Catalysed by nitrite reductase [NAD(P)H] small subunit: PSHI8_17440. Alternatively: Ammonia + 3 NADP+ + 2 H2O <=> Nitrite + 3 NADPH + 3 H+ (R00789, EC 1.7.1.4). Catalysed by nitrite reductase [NAD(P)H] small subunit: PSHI8_17440.

## Reductive pentose phosphate cycle (Calvin cycle) (module M00165, partly present)
1. CO2 + D-Ribulose 1,5-bisphosphate <=> 3-Phospho-D-glycerate. Reaction R00024.
2. 3-Phospho-D-glycerate <=> 3-Phospho-D-glyceroyl phosphate. ATP + 3-Phospho-D-glycerate <=> ADP + 3-Phospho-D-glyceroyl phosphate (R01512, EC 2.7.2.3). Catalysed by phosphoglycerate kinase: pgk (PSHI8_20930).
3. 3-Phospho-D-glyceroyl phosphate <=> D-Glyceraldehyde 3-phosphate. D-Glyceraldehyde 3-phosphate + Orthophosphate + NAD+ <=> 3-Phospho-D-glyceroyl phosphate + NADH + H+ (R01061, EC 1.2.1.12). Catalysed by glyceraldehyde 3-phosphate dehydrogenase (phosphorylating): gapA (PSHI8_02420).
4. D-Glyceraldehyde 3-phosphate <=> Glycerone phosphate (R01015, EC 5.3.1.1). Catalysed by triosephosphate isomerase (TIM): tpiA (PSHI8_06430).
5. D-Glyceraldehyde 3-phosphate + Glycerone phosphate <=> D-Fructose 1,6-bisphosphate. D-Fructose 1,6-bisphosphate <=> Glycerone phosphate + D-Glyceraldehyde 3-phosphate (R01068, EC 4.1.2.13). Catalysed by fructose-bisphosphate aldolase, class II: cbbA (PSHI8_20910).
6. D-Fructose 1,6-bisphosphate <=> D-Fructose 6-phosphate. D-Fructose 1,6-bisphosphate + H2O <=> D-Fructose 6-phosphate + Orthophosphate (R00762, EC 3.1.3.11). Catalysed by fructose-1,6-bisphosphatase I: fbp (PSHI8_06080).
7. D-Fructose 6-phosphate + D-Glyceraldehyde 3-phosphate <=> D-Erythrose 4-phosphate + D-Xylulose 5-phosphate. Reaction R01067 (tktA), as in step 1 of module M00007.
8. D-Erythrose 4-phosphate + Glycerone phosphate <=> Sedoheptulose 1,7-bisphosphate. Sedoheptulose 1,7-bisphosphate <=> Glycerone phosphate + D-Erythrose 4-phosphate (R01829, EC 4.1.2.13). Catalysed by fructose-bisphosphate aldolase, class II: cbbA.
9. From the product of step 7: D-Erythrose 4-phosphate + D-Fructose 6-phosphate <=> Sedoheptulose 7-phosphate + D-Glyceraldehyde 3-phosphate. Reaction R08575 (tal), as in step 2 of module M00007.
10. From the product of step 8: Sedoheptulose 1,7-bisphosphate <=> Sedoheptulose 7-phosphate. Reaction R01845.
11. Sedoheptulose 7-phosphate + D-Glyceraldehyde 3-phosphate <=> D-Ribose 5-phosphate + D-Xylulose 5-phosphate. Reaction R01641 (tktA), as in step 3 of module M00007.
12. D-Ribose 5-phosphate <=> D-Ribulose 5-phosphate. Reaction R01056 (rpiA), as in step 5 of module M00007.
13. From the product of step 11: D-Xylulose 5-phosphate <=> D-Ribulose 5-phosphate. Reaction R01529.
14. D-Ribulose 5-phosphate <=> D-Ribulose 1,5-bisphosphate. Reaction R01523.

## Pentose phosphate pathway (Pentose phosphate cycle) (module M00004, partly present)
1. beta-D-Glucose 6-phosphate <=> D-Glucono-1,5-lactone 6-phosphate. Reaction R02736 or R10907.
2. D-Glucono-1,5-lactone 6-phosphate <=> 6-Phospho-D-gluconate. Reaction R02035.
3. 6-Phospho-D-gluconate <=> D-Ribulose 5-phosphate. Reaction R01528 or R10221.
4. D-Ribulose 5-phosphate <=> D-Xylulose 5-phosphate. Reaction R01529.
5. From the product of step 3: D-Ribulose 5-phosphate <=> D-Ribose 5-phosphate. Reaction R01056 (rpiA), as in step 5 of module M00007.
6. D-Ribose 5-phosphate + D-Xylulose 5-phosphate <=> Sedoheptulose 7-phosphate + D-Glyceraldehyde 3-phosphate. Reaction R01641 (tktA), as in step 3 of module M00007.
7. Sedoheptulose 7-phosphate + D-Glyceraldehyde 3-phosphate <=> D-Erythrose 4-phosphate + D-Fructose 6-phosphate. Reaction R08575 (tal), as in step 2 of module M00007.
8. D-Erythrose 4-phosphate + D-Xylulose 5-phosphate <=> D-Fructose 6-phosphate + D-Glyceraldehyde 3-phosphate. Reaction R01067 (tktA), as in step 1 of module M00007.
9. D-Fructose 6-phosphate <=> alpha-D-Glucose 6-phosphate. alpha-D-Glucose 6-phosphate <=> D-Fructose 6-phosphate (R13199, EC 5.3.1.9). Catalysed by glucose-6-phosphate isomerase: pgi (PSHI8_17150).
10. alpha-D-Glucose 6-phosphate <=> beta-D-Glucose 6-phosphate (R02739, EC 5.3.1.9). Catalysed by glucose-6-phosphate isomerase: pgi.

## Further reactions
Acetyl-CoA <=> Malonyl-CoA. ATP + Acetyl-CoA + HCO3- <=> ADP + Orthophosphate + Malonyl-CoA (R00742, EC 6.4.1.2). Catalysed by acetyl-CoA carboxylase, biotin carboxylase subunit: accC (PSHI8_02240); acetyl-CoA carboxylase carboxyl transferase subunit beta: accD (PSHI8_12730); acetyl-CoA carboxylase biotin carboxyl carrier protein: accB (PSHI8_02250).
Propanoyl-CoA <=> (S)-Methylmalonyl-CoA. ATP + Propanoyl-CoA + HCO3- <=> ADP + Orthophosphate + (S)-Methylmalonyl-CoA (R01859, EC 6.4.1.3). Catalysed by propionyl-CoA carboxylase beta subunit: PSHI8_11510.
Succinate <=> Fumarate. Quinone + Succinate <=> Hydroquinone + Fumarate (R02164, EC 1.3.5.1). Catalysed by succinate dehydrogenase flavoprotein subunit: sdhA (PSHI8_12870); succinate dehydrogenase iron-sulfur subunit: sdhB (PSHI8_12860); succinate dehydrogenase cytochrome b subunit: sdhC (PSHI8_12890); succinate dehydrogenase membrane anchor subunit: sdhD (PSHI8_12880).
Acetoacetyl-CoA <=> Acetyl-CoA. 2 Acetyl-CoA <=> CoA + Acetoacetyl-CoA (R00238, EC 2.3.1.9). Catalysed by acetyl-CoA C-acetyltransferase: PSHI8_11670.
Pyruvate <=> Phosphoenolpyruvate. ATP + Pyruvate + H2O <=> AMP + Phosphoenolpyruvate + Orthophosphate (R00199, EC 2.7.9.2). Catalysed by pyruvate, water dikinase: ppsA (PSHI8_12360).
Oxaloacetate <=> (S)-Malate. (S)-Malate + NAD+ <=> Oxaloacetate + NADH + H+ (R00342, EC 1.1.1.37). Catalysed by malate dehydrogenase: mdH (PSHI8_12910).
Succinate <=> Succinyl-CoA. ATP + Succinate + CoA <=> ADP + Orthophosphate + Succinyl-CoA (R00405, EC 6.2.1.5). Catalysed by succinyl-CoA synthetase alpha subunit: sucD (PSHI8_21080); succinyl-CoA synthetase beta subunit: sucC (PSHI8_21090).
2-Oxoglutarate <=> Isocitrate. Isocitrate + NADP+ <=> 2-Oxoglutarate + CO2 + NADPH + H+ (R00267, EC 1.1.1.42). Catalysed by isocitrate dehydrogenase: icd (PSHI8_20160).
Isocitrate <=> cis-Aconitate. Isocitrate <=> cis-Aconitate + H2O (R01900, EC 4.2.1.3). Catalysed by aconitate hydratase 2 / 2-methylisocitrate dehydratase: acnB (PSHI8_10410).
cis-Aconitate <=> Citrate. Citrate <=> cis-Aconitate + H2O (R01325, EC 4.2.1.3). Catalysed by aconitate hydratase 2 / 2-methylisocitrate dehydratase: acnB.
Oxaloacetate + Acetyl-CoA <=> Citrate. Citrate + CoA <=> Acetyl-CoA + H2O + Oxaloacetate (R00351, EC 2.3.3.1). Catalysed by citrate synthase: gltA (PSHI8_12840).
Isocitrate <=> Oxalosuccinate. Isocitrate + NADP+ <=> Oxalosuccinate + NADPH + H+ (R01899, EC 1.1.1.42). Catalysed by isocitrate dehydrogenase: icd.
Oxalosuccinate <=> 2-Oxoglutarate. Oxalosuccinate <=> 2-Oxoglutarate + CO2 (R00268, EC 1.1.1.42). Catalysed by isocitrate dehydrogenase: icd.
2-Oxoglutarate <=> L-Glutamate. L-Glutamate + NADP+ + H2O <=> 2-Oxoglutarate + Ammonia + NADPH + H+ (R00248, EC 1.4.1.13). Catalysed by glutamate synthase (NADPH) large chain: gltB (PSHI8_00970); glutamate synthase (NADPH) small chain: gltD (PSHI8_00980).
5-Oxopentanoate <=> Glutarate. 5-Oxopentanoate + NAD+ + H2O <=> Glutarate + NADH + H+ (R02401, EC 1.2.1.20). Catalysed by succinate-semialdehyde dehydrogenase / glutarate-semialdehyde dehydrogenase: gabD_1 (PSHI8_03180), gabD_2 (PSHI8_04930).
Glutarate <=> Glutaryl-CoA. Glutarate + Succinyl-CoA <=> Glutaryl-CoA + Succinate (R13035, EC 2.8.3.-). Catalysed by glutaryl-CoA transferase: PSHI8_05630.
Glutaryl-CoA <=> Crotonoyl-CoA. Glutaryl-CoA + Electron-transferring flavoprotein <=> Crotonoyl-CoA + Reduced electron-transferring flavoprotein + CO2 (R02488, EC 1.3.8.6). Catalysed by glutaryl-CoA dehydrogenase: gcdH (PSHI8_10670).
Glycine <=> L-Serine. 5,10-Methylenetetrahydrofolate + Glycine + H2O <=> Tetrahydrofolate + L-Serine (R00945, EC 2.1.2.1). Catalysed by glycine hydroxymethyltransferase: glyA1 (PSHI8_03330).
D-Glycerate <=> 2-Phospho-D-glycerate. D-Glycerate + ATP <=> 2-Phospho-D-glycerate + ADP (R08572, EC 2.7.1.165). Catalysed by glycerate 2-kinase: PSHI8_21830.
2-Phospho-D-glycerate <=> Phosphoenolpyruvate. 2-Phospho-D-glycerate <=> Phosphoenolpyruvate + H2O (R00658, EC 4.2.1.11). Catalysed by enolase 1/2/3: eno (PSHI8_08940).
3-Oxoadipyl-CoA <=> Succinyl-CoA. Succinyl-CoA + Acetyl-CoA <=> CoA + 3-Oxoadipyl-CoA (R00829, EC 2.3.1.174). Catalysed by 3-oxoadipyl-CoA thiolase: pcaF (PSHI8_13000).
6-Hydroxypseudooxynicotine <=> 2,6-Dihydroxypseudooxynicotine. 6-Hydroxypseudooxynicotine + Acceptor + H2O <=> 2,6-Dihydroxypseudooxynicotine + Reduced acceptor (R07514, EC 1.5.99.14). Catalysed by 6-hydroxypseudooxynicotine dehydrogenase subunit alpha: PSHI8_13820.
Acetate <=> Acetyl phosphate. ATP + Acetate <=> ADP + Acetyl phosphate (R00315, EC 2.7.2.1). Catalysed by acetate kinase: ackA (PSHI8_16620).
Acetate <=> Acetyl-CoA. ATP + Acetate + CoA <=> AMP + Diphosphate + Acetyl-CoA (R00235, EC 6.2.1.1). Catalysed by acetyl-CoA synthetase: acsA (PSHI8_14060).
Formate + Tetrahydrofolate <=> 10-Formyltetrahydrofolate. Tetrahydrofolate + Formate + ATP <=> ADP + Orthophosphate + 10-Formyltetrahydrofolate (R00943, EC 6.3.4.3). Catalysed by formate--tetrahydrofolate ligase: fhs (PSHI8_11360).
10-Formyltetrahydrofolate <=> 5,10-Methenyltetrahydrofolate. 5,10-Methenyltetrahydrofolate + H2O <=> 10-Formyltetrahydrofolate + H+ (R01655, EC 3.5.4.9). Catalysed by methylenetetrahydrofolate dehydrogenase (NADP+) / methenyltetrahydrofolate cyclohydrolase: folD (PSHI8_10190).
5,10-Methenyltetrahydrofolate <=> 5,10-Methylenetetrahydrofolate. 5,10-Methylenetetrahydrofolate + NADP+ <=> 5,10-Methenyltetrahydrofolate + NADPH (R01220, EC 1.5.1.5). Catalysed by methylenetetrahydrofolate dehydrogenase (NADP+) / methenyltetrahydrofolate cyclohydrolase: folD.
5,10-Methylenetetrahydrofolate <=> 5-Methyltetrahydrofolate. 5-Methyltetrahydrofolate + NAD+ <=> 5,10-Methylenetetrahydrofolate + NADH + H+ (R07168, EC 1.5.1.54). Catalysed by methylenetetrahydrofolate reductase (NADH): metF (PSHI8_22970).
Naphthalene <=> cis-1,2-Dihydronaphthalene-1,2-diol. Naphthalene + Oxygen + NADH + H+ <=> cis-1,2-Dihydronaphthalene-1,2-diol + NAD+ (R02968, EC 1.14.12.12). Catalysed by naphthalene 1,2-dioxygenase ferredoxin component: ndoA (PSHI8_16380).
Maleic acid <=> Fumarate (R01087, EC 5.2.1.1). Catalysed by maleate isomerase: PSHI8_07760.
(2R)-O-Phospho-3-sulfolactate <=> (2R)-3-Sulfolactate. (2R)-O-Phospho-3-sulfolactate + H2O <=> (2R)-3-Sulfolactate + Orthophosphate (R05789, EC 3.1.3.71). Catalysed by 2-phosphosulfolactate phosphatase: comB (PSHI8_12060).
(2R)-3-Sulfolactate <=> 3-Sulfopyruvate. (2R)-3-Sulfolactate + NAD+ <=> 3-Sulfopyruvate + NADH + H+ (R07136, EC 1.1.1.337, 1.1.1.37). Catalysed by malate dehydrogenase: mdH; L-2-hydroxycarboxylate dehydrogenase (NAD+): PSHI8_17920.
L-Aspartate <=> 4-Phospho-L-aspartate. ATP + L-Aspartate <=> ADP + 4-Phospho-L-aspartate (R00480, EC 2.7.2.4). Catalysed by aspartate kinase: PSHI8_16040.
4-Phospho-L-aspartate <=> L-Aspartate 4-semialdehyde. L-Aspartate 4-semialdehyde + Orthophosphate + NADP+ <=> 4-Phospho-L-aspartate + NADPH + H+ (R02291, EC 1.2.1.11). Catalysed by aspartate-semialdehyde dehydrogenase: asd (PSHI8_12790).
2-Hydroxy-5-carboxymethylmuconate semialdehyde <=> 5-Carboxymethyl-2-hydroxymuconate. 2-Hydroxy-5-carboxymethylmuconate semialdehyde + NAD+ + H2O <=> 5-Carboxymethyl-2-hydroxymuconate + NADH + H+ (R04418, EC 1.1.1.312). Catalysed by 2-hydroxy-4-carboxymuconate semialdehyde hemiacetal dehydrogenase: PSHI8_17680.
2-Oxocyclohexane-1-carbonyl-CoA <=> Pimeloyl-CoA. 2-Oxocyclohexane-1-carbonyl-CoA + H2O <=> Pimeloyl-CoA (R05592, EC 3.1.2.-). Catalysed by 2-ketocyclohexanecarboxyl-CoA hydrolase: menB_3 (PSHI8_18850).
3-Oxopropanoate <=> Acetyl-CoA. 3-Oxopropanoate + CoA + NAD+ <=> Acetyl-CoA + CO2 + NADH + H+ (R00705, EC 1.2.1.18, 1.2.1.27). Catalysed by malonate-semialdehyde dehydrogenase (acetylating) / methylmalonate-semialdehyde dehydrogenase: mmsA-1 (PSHI8_06610).
3-Oxopropanoate <=> Acetyl-CoA. 3-Oxopropanoate + CoA + NADP+ <=> Acetyl-CoA + CO2 + NADPH + H+ (R00706, EC 1.2.1.18). Catalysed by malonate-semialdehyde dehydrogenase (acetylating) / methylmalonate-semialdehyde dehydrogenase: mmsA-1.
(S)-Malate <=> Pyruvate + CO2. (S)-Malate + NADP+ <=> Pyruvate + CO2 + NADPH + H+ (R00216, EC 1.1.1.40). Catalysed by malate dehydrogenase (oxaloacetate-decarboxylating)(NADP+): maeB1 (PSHI8_02380).
Sulfate <=> Adenylyl sulfate. ATP + Sulfate <=> Diphosphate + Adenylyl sulfate (R00529, EC 2.7.7.4). Catalysed by sulfate adenylyltransferase subunit 1: cysN (PSHI8_05530); sulfate adenylyltransferase subunit 2: PSHI8_05520.
Sulfite <=> Hydrogen sulfide. Hydrogen sulfide + 3 NADP+ + 3 H2O <=> Sulfite + 3 NADPH + 3 H+ (R00858, EC 1.8.1.2). Catalysed by sulfite reductase (NADPH) hemoprotein beta-component: cysI (PSHI8_05490).
2-Oxo-2,3-dihydrofuran-5-acetate <=> 3-Oxoadipate. 2-Oxo-2,3-dihydrofuran-5-acetate + H2O <=> 3-Oxoadipate (R02991, EC 3.1.1.24). Catalysed by 3-oxoadipate enol-lactonase: PSHI8_03890, pcaD_1 (PSHI8_08400), pcaD_2 (PSHI8_13180).
3-(Methylthio)propanoate <=> 3-(Methylthio)propanoyl-CoA. ATP + 3-(Methylthio)propanoate + CoA <=> AMP + Diphosphate + 3-(Methylthio)propanoyl-CoA (R10820, EC 6.2.1.44). Catalysed by 3-(methylthio)propionyl---CoA ligase: PSHI8_14880.
4,5-Dihydroxyphthalate <=> 3,4-Dihydroxybenzoate. 4,5-Dihydroxyphthalate <=> 3,4-Dihydroxybenzoate + CO2 (R01635, EC 4.1.1.55). Catalysed by 4,5-dihydroxyphthalate decarboxylase: PSHI8_03950.
Thiosulfate <=> Sulfate. Thiosulfate + 5 H2O + 8 Ferricytochrome c <=> 2 Sulfate + 8 Ferrocytochrome c + 10 H+ (R10151). Catalysed by L-cysteine S-thiosulfotransferase: PSHI8_07910; L-cysteine S-thiosulfotransferase: PSHI8_07880; sulfur-oxidizing protein SoxZ: soxZ_1 (PSHI8_07900), soxZ_2 (PSHI8_18930).
Salicylate <=> 2,5-Dihydroxybenzoate. Salicylate + NADH + Oxygen + H+ <=> 2,5-Dihydroxybenzoate + NAD+ + H2O (R07709, EC 1.14.13.172). Catalysed by naphthalene 1,2-dioxygenase ferredoxin component: ndoA.
Salicylate <=> 2,5-Dihydroxybenzoate. Salicylate + NADPH + Oxygen + H+ <=> 2,5-Dihydroxybenzoate + NADP+ + H2O (R07710, EC 1.14.13.172). Catalysed by naphthalene 1,2-dioxygenase ferredoxin component: ndoA.
Hydrogen sulfide <=> Sulfur. Hydrogen sulfide + 2 Ferricytochrome c <=> Sulfur + 2 Ferrocytochrome c + 2 H+ (R09499, EC 1.8.2.3). Catalysed by sulfide dehydrogenase [flavocytochrome c] flavoprotein chain: fccB-2 (PSHI8_11010); cytochrome subunit of sulfide dehydrogenase: PSHI8_11000.
(Z)-But-2-ene-1,2,3-tricarboxylate <=> (2S,3R)-3-Hydroxybutane-1,2,3-tricarboxylate. (2S,3R)-3-Hydroxybutane-1,2,3-tricarboxylate <=> (Z)-But-2-ene-1,2,3-tricarboxylate + H2O (R04425, EC 4.2.1.99). Catalysed by aconitate hydratase 2 / 2-methylisocitrate dehydratase: acnB.
Glycolate <=> Glyoxylate. Glycolate + Oxygen <=> Glyoxylate + Hydrogen peroxide (R00475, EC 1.1.3.15). Catalysed by glycolate dehydrogenase FAD-linked subunit: glcD (PSHI8_20480); glycolate dehydrogenase FAD-binding subunit: glcE (PSHI8_20490); glycolate dehydrogenase iron-sulfur subunit: glcF (PSHI8_20500).
Glycolate <=> Glyoxylate. Glycolate + Acceptor <=> Glyoxylate + Reduced acceptor (R00476, EC 1.1.99.14). Catalysed by glycolate dehydrogenase FAD-linked subunit: glcD; glycolate dehydrogenase FAD-binding subunit: glcE; glycolate dehydrogenase iron-sulfur subunit: glcF.
Fumarate + Acetoacetate <=> 4-Fumarylacetoacetate. Acetoacetate + Fumarate <=> 4-Fumarylacetoacetate + H2O (R01364, EC 3.7.1.2). Catalysed by fumarylacetoacetase: fahA (PSHI8_18740).
(S)-Malate <=> Glyoxylate. (S)-Malate + CoA <=> Acetyl-CoA + H2O + Glyoxylate (R00472, EC 2.3.3.9). Catalysed by malate synthase: aceB (PSHI8_11540).
Pyruvate <=> Phosphoenolpyruvate. ATP + Pyruvate <=> ADP + Phosphoenolpyruvate (R00200, EC 2.7.1.40). Catalysed by pyruvate kinase: pyk (PSHI8_20920).
Pyruvate <=> Acetyl-CoA. Pyruvate + CoA + NAD+ <=> Acetyl-CoA + CO2 + NADH + H+ (R00209, EC 1.2.1.104). Catalysed by pyruvate dehydrogenase E1 component: aceE (PSHI8_10220); pyruvate dehydrogenase E2 component (dihydrolipoyllysine-residue acetyltransferase): pdhB (PSHI8_10230).
Succinate semialdehyde <=> Succinate. Succinate semialdehyde + NAD+ + H2O <=> Succinate + NADH + H+ (R00713, EC 1.2.1.16). Catalysed by succinate-semialdehyde dehydrogenase / glutarate-semialdehyde dehydrogenase: gabD_1, gabD_2.
Succinate semialdehyde <=> Succinate. Succinate semialdehyde + NADP+ + H2O <=> Succinate + NADPH + H+ (R00714, EC 1.2.1.16, 1.2.1.79). Catalysed by succinate-semialdehyde dehydrogenase / glutarate-semialdehyde dehydrogenase: gabD_1, gabD_2.
Oxaloacetate <=> Phosphoenolpyruvate. GTP + Oxaloacetate <=> GDP + Phosphoenolpyruvate + CO2 (R00431, EC 4.1.1.32). Catalysed by phosphoenolpyruvate carboxykinase (GTP): pckG (PSHI8_24430).
Oxaloacetate <=> Phosphoenolpyruvate. ITP + Oxaloacetate <=> IDP + Phosphoenolpyruvate + CO2 (R00726, EC 4.1.1.32). Catalysed by phosphoenolpyruvate carboxykinase (GTP): pckG.
L-Glutamate <=> L-Glutamine. 2 L-Glutamate + NADP+ <=> L-Glutamine + 2-Oxoglutarate + NADPH + H+ (R00114, EC 1.4.1.13). Catalysed by glutamate synthase (NADPH) large chain: gltB; glutamate synthase (NADPH) small chain: gltD.
2-Oxoglutarate <=> Succinyl-CoA. 2-Oxoglutarate + CoA + NAD+ <=> Succinyl-CoA + CO2 + NADH + H+ (R08549, EC 1.2.1.105). Catalysed by 2-oxoglutarate dehydrogenase E1 component: sucA (PSHI8_16320); 2-oxoglutarate dehydrogenase E2 component (dihydrolipoamide succinyltransferase): sucB (PSHI8_16310).
L-Glutamate <=> L-Glutamyl-tRNA(Glu). tRNA(Glu) + L-Glutamate + ATP <=> L-Glutamyl-tRNA(Glu) + Diphosphate + AMP (R05578, EC 6.1.1.17). Catalysed by glutamyl-tRNA synthetase: gltX (PSHI8_08980).
L-Glutamyl-tRNA(Glu) <=> (S)-4-Amino-5-oxopentanoate. L-Glutamyl-tRNA(Glu) + NADPH + H+ <=> (S)-4-Amino-5-oxopentanoate + tRNA(Glu) + NADP+ (R04109, EC 1.2.1.70). Catalysed by glutamyl-tRNA reductase: hemA_1 (PSHI8_01530), hemA_2 (PSHI8_19030).
(S)-4-Amino-5-oxopentanoate <=> 5-Aminolevulinate. 5-Aminolevulinate <=> (S)-4-Amino-5-oxopentanoate (R02272, EC 5.4.3.8). Catalysed by glutamate-1-semialdehyde 2,1-aminomutase: hemL (PSHI8_02610).
5-Aminolevulinate <=> Porphobilinogen. 2 5-Aminolevulinate <=> Porphobilinogen + 2 H2O (R00036, EC 4.2.1.24). Catalysed by porphobilinogen synthase: hemB (PSHI8_00830).
Porphobilinogen <=> Hydroxymethylbilane. 4 Porphobilinogen + H2O <=> Hydroxymethylbilane + 4 Ammonia (R00084, EC 2.5.1.61). Catalysed by hydroxymethylbilane synthase: hemC_1 (PSHI8_05910), hemC_2 (PSHI8_19480).
Uroporphyrinogen III <=> Precorrin 2. 2 S-Adenosyl-L-methionine + Uroporphyrinogen III <=> 2 S-Adenosyl-L-homocysteine + Precorrin 2 (R03194, EC 2.1.1.107). Catalysed by uroporphyrin-III C-methyltransferase: PSHI8_05540, cobA-1 (PSHI8_17470).
Isocitrate <=> Glyoxylate. Isocitrate <=> Succinate + Glyoxylate (R00479, EC 4.1.3.1). Catalysed by isocitrate/methylisocitrate lyase: aceA (PSHI8_08620).
3-Phospho-D-glycerate <=> 3-Phosphonooxypyruvate. 3-Phospho-D-glycerate + NAD+ <=> 3-Phosphonooxypyruvate + NADH + H+ (R01513, EC 1.1.1.95). Catalysed by D-3-phosphoglycerate dehydrogenase / 2-oxoglutarate reductase: serA (PSHI8_04370).
D-Ribose 5-phosphate <=> 5-Phospho-alpha-D-ribose 1-diphosphate. ATP + D-Ribose 5-phosphate <=> AMP + 5-Phospho-alpha-D-ribose 1-diphosphate (R01049, EC 2.7.6.1). Catalysed by ribose-phosphate pyrophosphokinase: prsA (PSHI8_22140).
L-Serine <=> O-Acetyl-L-serine. L-Serine + Acetyl-CoA <=> O-Acetyl-L-serine + CoA (R00586, EC 2.3.1.30). Catalysed by serine O-acetyltransferase: cysE (PSHI8_16140).
L-Serine <=> 5,10-Methylenetetrahydromethanopterin. L-Serine + 5,6,7,8-Tetrahydromethanopterin <=> 5,10-Methylenetetrahydromethanopterin + Glycine + H2O (R09099, EC 2.1.2.1). Catalysed by glycine hydroxymethyltransferase: glyA1.
2-Phospho-D-glycerate <=> 3-Phospho-D-glycerate (R01518, EC 5.4.2.11). Catalysed by 2,3-bisphosphoglycerate-dependent phosphoglycerate mutase: gpmA (PSHI8_22450).
alpha-D-Glucose 6-phosphate <=> beta-D-Fructose 6-phosphate (R02740, EC 5.3.1.9). Catalysed by glucose-6-phosphate isomerase: pgi.
2,5-Dihydroxybenzoate <=> Maleylpyruvate. 2,5-Dihydroxybenzoate + Oxygen <=> Maleylpyruvate (R02656, EC 1.13.11.4). Catalysed by gentisate 1,2-dioxygenase: PSHI8_16830.
Maleylpyruvate <=> 3-Fumarylpyruvate (R03868, EC 5.2.1.4). Catalysed by maleylpyruvate isomerase: PSHI8_16820.
4-Hydroxybenzoate <=> Phenol. 4-Hydroxybenzoate <=> Phenol + CO2 (R01238, EC 4.1.1.61). Catalysed by flavin prenyltransferase: ubiX (PSHI8_13790).
3,4-Dihydroxybenzoate <=> 4-Carboxy-2-hydroxymuconate semialdehyde. 3,4-Dihydroxybenzoate + Oxygen <=> 4-Carboxy-2-hydroxymuconate semialdehyde (R01632, EC 1.13.11.8). Catalysed by protocatechuate 4,5-dioxygenase, alpha chain: PSHI8_17660; protocatechuate 4,5-dioxygenase, beta chain: pcaH (PSHI8_17670).
Formate <=> CO2. Formate + NAD+ <=> H+ + CO2 + NADH (R00519, EC 1.17.1.9). Catalysed by formate dehydrogenase major subunit: fdhA (PSHI8_05810); formate dehydrogenase iron-sulfur subunit: fdhB (PSHI8_05820); formate dehydrogenase subunit gamma: fdhC (PSHI8_05840).
4-Hydroxybenzoate <=> 3,4-Dihydroxybenzoate. 4-Hydroxybenzoate + Oxygen + NADPH + H+ <=> 3,4-Dihydroxybenzoate + NADP+ + H2O (R01298, EC 1.14.13.2). Catalysed by p-hydroxybenzoate 3-monooxygenase: pobA (PSHI8_17700).
(2R,3S)-2,3-Dimethylmalate <=> Pyruvate. (2R,3S)-2,3-Dimethylmalate <=> Propanoate + Pyruvate (R01355, EC 4.1.3.32). Catalysed by 2,3-dimethylmalate lyase: bcpA (PSHI8_17960).
L-Aspartate 4-semialdehyde <=> (2S,4S)-4-Hydroxy-2,3,4,5-tetrahydrodipicolinate. L-Aspartate 4-semialdehyde + Pyruvate <=> (2S,4S)-4-Hydroxy-2,3,4,5-tetrahydrodipicolinate + H2O (R10147, EC 4.3.3.7). Catalysed by 4-hydroxy-tetrahydrodipicolinate synthase: PSHI8_17240.
2-Hydroxy-5-carboxymethylmuconate semialdehyde <=> 5-Carboxymethyl-2-hydroxymuconate. 2-Hydroxy-5-carboxymethylmuconate semialdehyde + NADP+ + H2O <=> 5-Carboxymethyl-2-hydroxymuconate + NADPH + H+ (R04419, EC 1.1.1.312). Catalysed by 2-hydroxy-4-carboxymuconate semialdehyde hemiacetal dehydrogenase: PSHI8_17680.
Acrylic acid <=> Acrylamide. Acrylic acid + Ammonia <=> Acrylamide + H2O (R05551, EC 3.5.1.4). Catalysed by amidase: PSHI8_03530.
O-Succinyl-L-homoserine + Hydrogen sulfide <=> L-Homocysteine + Succinate (R01288, EC 2.5.1.-). Catalysed by O-succinylhomoserine sulfhydrylase: metZ (PSHI8_12680).
3-Oxoadipate <=> 3-Oxoadipyl-CoA. Succinyl-CoA + 3-Oxoadipate <=> Succinate + 3-Oxoadipyl-CoA (R02990, EC 2.8.3.6). Catalysed by 3-oxoadipate CoA-transferase, alpha subunit: pcaI (PSHI8_13020); 3-oxoadipate CoA-transferase, beta subunit: catJ (PSHI8_13010).
UDP-glucose <=> UDP-glucuronate. UDP-glucose + H2O + 2 NAD+ <=> UDP-glucuronate + 2 NADH + 2 H+ (R00286, EC 1.1.1.22). Catalysed by UDPglucose 6-dehydrogenase: udg (PSHI8_14950).
D-Fructose 1-phosphate <=> Glycerone phosphate. D-Fructose 1-phosphate <=> Glycerone phosphate + D-Glyceraldehyde (R02568, EC 4.1.2.13). Catalysed by fructose-bisphosphate aldolase, class II: cbbA.
D-Glucose 1-phosphate <=> alpha-D-Glucose 6-phosphate (R00959, EC 5.4.2.2). Catalysed by phosphomannomutase / phosphoglucomutase: pgm (PSHI8_17160).
Pyridoxamine <=> Pyridoxal. Pyridoxamine + H2O + Oxygen <=> Pyridoxal + Ammonia + Hydrogen peroxide (R01710, EC 1.4.3.5). Catalysed by pyridoxamine 5'-phosphate oxidase: pdxH (PSHI8_05980).
Pyridoxine <=> Pyridoxal. Pyridoxine + Oxygen <=> Pyridoxal + Hydrogen peroxide (R01711, EC 1.4.3.5). Catalysed by pyridoxamine 5'-phosphate oxidase: pdxH.
L-Homoserine <=> O-Phospho-L-homoserine. ATP + L-Homoserine <=> ADP + O-Phospho-L-homoserine (R01771, EC 2.7.1.39). Catalysed by homoserine kinase type II: thrB (PSHI8_19810).
O-Phospho-L-homoserine <=> L-Threonine. O-Phospho-L-homoserine + H2O <=> L-Threonine + Orthophosphate (R01466, EC 4.2.3.1). Catalysed by threonine synthase: thrC (PSHI8_08540).
L-Homoserine <=> L-Aspartate 4-semialdehyde. L-Homoserine + NAD+ <=> L-Aspartate 4-semialdehyde + NADH + H+ (R01773, EC 1.1.1.3). Catalysed by homoserine dehydrogenase: hom (PSHI8_08530).
L-Homoserine <=> L-Aspartate 4-semialdehyde. L-Homoserine + NADP+ <=> L-Aspartate 4-semialdehyde + NADPH + H+ (R01775, EC 1.1.1.3). Catalysed by homoserine dehydrogenase: hom.
L-Homoserine <=> O-Succinyl-L-homoserine. Succinyl-CoA + L-Homoserine <=> CoA + O-Succinyl-L-homoserine (R01777, EC 2.3.1.46). Catalysed by homoserine O-acetyltransferase/O-succinyltransferase: metX (PSHI8_23080).
N-Succinyl-LL-2,6-diaminoheptanedioate <=> LL-2,6-Diaminoheptanedioate. N-Succinyl-LL-2,6-diaminoheptanedioate + H2O <=> Succinate + LL-2,6-Diaminoheptanedioate (R02734, EC 3.5.1.18). Catalysed by succinyl-diaminopimelate desuccinylase: dapE (PSHI8_12610).
LL-2,6-Diaminoheptanedioate <=> meso-2,6-Diaminoheptanedioate (R02735, EC 5.1.1.7). Catalysed by diaminopimelate epimerase: dapF (PSHI8_23020).
meso-2,6-Diaminoheptanedioate <=> L-Lysine. meso-2,6-Diaminoheptanedioate <=> L-Lysine + CO2 (R00451, EC 4.1.1.20). Catalysed by diaminopimelate decarboxylase: lysA (PSHI8_00860).
O-Phospho-L-serine <=> 3-Phosphonooxypyruvate. O-Phospho-L-serine + 2-Oxoglutarate <=> 3-Phosphonooxypyruvate + L-Glutamate (R04173, EC 2.6.1.52). Catalysed by phosphoserine aminotransferase: serC-1 (PSHI8_15040).
2,3,4,5-Tetrahydrodipicolinate <=> (2S,4S)-4-Hydroxy-2,3,4,5-tetrahydrodipicolinate. 2,3,4,5-Tetrahydrodipicolinate + NAD+ + H2O <=> (2S,4S)-4-Hydroxy-2,3,4,5-tetrahydrodipicolinate + NADH + H+ (R04198, EC 1.17.1.8). Catalysed by 4-hydroxy-tetrahydrodipicolinate reductase: dapB (PSHI8_02510).
2,3,4,5-Tetrahydrodipicolinate <=> (2S,4S)-4-Hydroxy-2,3,4,5-tetrahydrodipicolinate. 2,3,4,5-Tetrahydrodipicolinate + NADP+ + H2O <=> (2S,4S)-4-Hydroxy-2,3,4,5-tetrahydrodipicolinate + NADPH + H+ (R04199, EC 1.17.1.8). Catalysed by 4-hydroxy-tetrahydrodipicolinate reductase: dapB.
2-Hydroxy-2-hydropyrone-4,6-dicarboxylate <=> 2-Pyrone-4,6-dicarboxylate. 2-Hydroxy-2-hydropyrone-4,6-dicarboxylate + NAD+ <=> 2-Pyrone-4,6-dicarboxylate + NADH + H+ (R04278, EC 1.1.1.312). Catalysed by 2-hydroxy-4-carboxymuconate semialdehyde hemiacetal dehydrogenase: PSHI8_17680.
2-Hydroxy-2-hydropyrone-4,6-dicarboxylate <=> 2-Pyrone-4,6-dicarboxylate. 2-Hydroxy-2-hydropyrone-4,6-dicarboxylate + NADP+ <=> 2-Pyrone-4,6-dicarboxylate + NADPH + H+ (R04279, EC 1.1.1.312). Catalysed by 2-hydroxy-4-carboxymuconate semialdehyde hemiacetal dehydrogenase: PSHI8_17680.
2,3,4,5-Tetrahydrodipicolinate <=> N-Succinyl-2-L-amino-6-oxoheptanedioate. Succinyl-CoA + 2,3,4,5-Tetrahydrodipicolinate + H2O <=> CoA + N-Succinyl-2-L-amino-6-oxoheptanedioate (R04365, EC 2.3.1.117). Catalysed by 2,3,4,5-tetrahydropyridine-2,6-dicarboxylate N-succinyltransferase: dapD (PSHI8_12590).
N-Succinyl-LL-2,6-diaminoheptanedioate <=> N-Succinyl-2-L-amino-6-oxoheptanedioate. N-Succinyl-LL-2,6-diaminoheptanedioate + 2-Oxoglutarate <=> N-Succinyl-2-L-amino-6-oxoheptanedioate + L-Glutamate (R04475, EC 2.6.1.17). Catalysed by acetylornithine/N-succinyldiaminopimelate aminotransferase: argD (PSHI8_19930).
4-Carboxy-4-hydroxy-2-oxoadipate <=> (1E,3E)-4-Hydroxybuta-1,3-diene-1,2,4-tricarboxylate. 4-Carboxy-4-hydroxy-2-oxoadipate <=> (1E)-4-Oxobut-1-ene-1,2,4-tricarboxylate + H2O (R04478, EC 4.2.1.83). Catalysed by 4-oxalmesaconate hydratase: fldW (PSHI8_17630).
Chloroacetic acid <=> Glycolate. Chloroacetic acid + H2O <=> Glycolate + Hydrochloric acid (R05287, EC 3.8.1.2). Catalysed by 2-haloacid dehalogenase: dheII (PSHI8_16700).
4-Hydroxyphthalate <=> 3-Hydroxybenzoate. 4-Hydroxyphthalate <=> 3-Hydroxybenzoate + CO2 (R05375, EC 4.1.1.55). Catalysed by 4,5-dihydroxyphthalate decarboxylase: PSHI8_03950.
Fluorene <=> Fluoren-9-ol. Fluorene + Oxygen + NADH + H+ <=> Fluoren-9-ol + NAD+ + H2O (R05422, EC 1.14.12.12, 1.14.12.-). Catalysed by naphthalene 1,2-dioxygenase ferredoxin component: ndoA.
Fluorene <=> (+)-(3S,4R)-cis-3,4-Dihydroxy-3,4-dihydrofluorene. Fluorene + Oxygen + NADH + H+ <=> (+)-(3S,4R)-cis-3,4-Dihydroxy-3,4-dihydrofluorene + NAD+ (R05423, EC 1.14.12.12). Catalysed by naphthalene 1,2-dioxygenase ferredoxin component: ndoA.
Ethylbenzene <=> Styrene. Ethylbenzene <=> Styrene + 2 H+ (R05424, EC 1.14.12.12). Catalysed by naphthalene 1,2-dioxygenase ferredoxin component: ndoA.
Ethylbenzene <=> (S)-1-Phenylethanol. Ethylbenzene + Oxygen + NADH + H+ <=> (S)-1-Phenylethanol + NAD+ + H2O (R05425, EC 1.14.12.12). Catalysed by naphthalene 1,2-dioxygenase ferredoxin component: ndoA.
Acetophenone <=> 2-Hydroxyacetophenone. 2 Acetophenone + Oxygen <=> 2 2-Hydroxyacetophenone (R05427, EC 1.14.12.12). Catalysed by naphthalene 1,2-dioxygenase ferredoxin component: ndoA.
(S)-1-Phenylethanol <=> Acetophenone. (S)-1-Phenylethanol + Oxygen + NADH + H+ <=> Acetophenone + NAD+ + 2 H2O (R05426, EC 1.14.12.12). Catalysed by naphthalene 1,2-dioxygenase ferredoxin component: ndoA.
1-Methylnaphthalene <=> cis-1,2-Dihydroxy-1,2-dihydro-8-methylnaphthalene. 1-Methylnaphthalene + Oxygen + NADH + H+ <=> cis-1,2-Dihydroxy-1,2-dihydro-8-methylnaphthalene + NAD+ (R06909, EC 1.14.12.12). Catalysed by naphthalene 1,2-dioxygenase ferredoxin component: ndoA.
(2-Naphthyl)methanol <=> cis-1,2-Dihydroxy-1,2-dihydro-7-hydroxymethylnaphthalene. (2-Naphthyl)methanol + Oxygen + NADH + H+ <=> cis-1,2-Dihydroxy-1,2-dihydro-7-hydroxymethylnaphthalene + NAD+ (R06930, EC 1.14.12.12). Catalysed by naphthalene 1,2-dioxygenase ferredoxin component: ndoA.
2-Methylnaphthalene <=> cis-1,2-Dihydroxy-1,2-dihydro-7-methylnaphthalene. 2-Methylnaphthalene + Oxygen + NADH + H+ <=> cis-1,2-Dihydroxy-1,2-dihydro-7-methylnaphthalene + NAD+ (R06937, EC 1.14.12.12). Catalysed by naphthalene 1,2-dioxygenase ferredoxin component: ndoA.
2-Phenylacetamide <=> Phenylacetic acid. 2-Phenylacetamide + H2O <=> Phenylacetic acid + Ammonia (R02540, EC 3.5.1.4). Catalysed by amidase: PSHI8_03530.
Anthracene <=> Anthracene-cis-1,2-dihydrodiol. Anthracene + Oxygen + NADH + H+ <=> Anthracene-cis-1,2-dihydrodiol + NAD+ (R07704, EC 1.14.12.12). Catalysed by naphthalene 1,2-dioxygenase ferredoxin component: ndoA.
Nitrobenzene <=> Catechol. Nitrobenzene + Oxygen + NADH + H+ <=> Catechol + Nitrite + NAD+ (R07706, EC 1.14.12.23). Catalysed by naphthalene 1,2-dioxygenase ferredoxin component: ndoA.
Benzamide <=> Benzoate. Benzamide + H2O <=> Benzoate + Ammonia (R05590, EC 3.5.1.4). Catalysed by amidase: PSHI8_03530.
Trinitrotoluene <=> 4-Hydroxylamino-2,6-dinitrotoluene. Trinitrotoluene + 2 NADPH + 2 H+ <=> 4-Hydroxylamino-2,6-dinitrotoluene + 2 NADP+ + H2O (R08014, EC 1.-.-.-). Catalysed by N-ethylmaleimide reductase: PSHI8_11710.
Trinitrotoluene <=> 4-Hydroxylamino-2,6-dinitrotoluene. Trinitrotoluene + 2 NADH + 2 H+ <=> 4-Hydroxylamino-2,6-dinitrotoluene + 2 NAD+ + H2O (R08017, EC 1.-.-.-). Catalysed by N-ethylmaleimide reductase: PSHI8_11710.
Trinitrotoluene <=> 2-Hydroxylamino-4,6-dinitrotoluene. Trinitrotoluene + 2 NADH + 2 H+ <=> 2-Hydroxylamino-4,6-dinitrotoluene + 2 NAD+ + H2O (R08042, EC 1.-.-.-). Catalysed by N-ethylmaleimide reductase: PSHI8_11710.
Benzo[a]pyrene <=> Benzo[a]pyrene-cis-9,10-dihydrodiol. Benzo[a]pyrene + Oxygen + NADH + H+ <=> Benzo[a]pyrene-cis-9,10-dihydrodiol + NAD+ (R09159, EC 1.14.12.12). Catalysed by naphthalene 1,2-dioxygenase ferredoxin component: ndoA.
2,4-Dinitrotoluene <=> 4-Methyl-5-nitrocatechol. 2,4-Dinitrotoluene + NADH + Oxygen + H+ <=> 4-Methyl-5-nitrocatechol + NAD+ + Nitrite (R09233, EC 1.14.12.24). Catalysed by naphthalene 1,2-dioxygenase ferredoxin component: ndoA.
3-O-Methylgallate <=> 2-Pyrone-4,6-dicarboxylate. 3-O-Methylgallate + Oxygen <=> 2-Pyrone-4,6-dicarboxylate + Methanol (R04280, EC 1.13.11.8). Catalysed by protocatechuate 4,5-dioxygenase, alpha chain: PSHI8_17660; protocatechuate 4,5-dioxygenase, beta chain: pcaH.
Gallate <=> (1E)-4-Oxobut-1-ene-1,2,4-tricarboxylate. Gallate + Oxygen <=> (1E)-4-Oxobut-1-ene-1,2,4-tricarboxylate (R09565, EC 1.13.11.8). Catalysed by protocatechuate 4,5-dioxygenase, alpha chain: PSHI8_17660; protocatechuate 4,5-dioxygenase, beta chain: pcaH.
3-O-Methylgallate <=> 4-Carboxy-2-hydroxy-6-methoxy-6-oxohexa-2,4-dienoate. 3-O-Methylgallate + Oxygen <=> 4-Carboxy-2-hydroxy-6-methoxy-6-oxohexa-2,4-dienoate (R09272, EC 1.13.11.8). Catalysed by protocatechuate 4,5-dioxygenase, alpha chain: PSHI8_17660; protocatechuate 4,5-dioxygenase, beta chain: pcaH.
3-Hydroxyaminophenol <=> Aminohydroquinone (R06988, EC 5.4.4.3). Catalysed by 3-(hydroxyamino)phenol mutase: glnA (PSHI8_10140).
3-Hydroxyaminophenol <=> 4-Aminocatechol (R09284, EC 5.4.4.3). Catalysed by 3-(hydroxyamino)phenol mutase: glnA.

## Other genes on the map
PSHI8_11280: CoA transferase [K01796; EC 5.1.99.4]
fdx (PSHI8_08780): ferredoxin, 2Fe-2S [K04755]

## Modules complete in this genome
Pentose phosphate pathway, non-oxidative phase, fructose-6P => ribose-5P (M00007)
Assimilatory nitrate reduction, nitrate => ammonia (M00531)
Sulfur oxidation, SOX system, thiosulfate => sulfate (M00595)
Sulfide oxidation, sulfide => sulfur (M00985)
